Organism: Bos taurus
Category: Metabolite Pathway / Metabolic
Propagated by homology from SMP0032093

## Summary
A triglyceride (TG, triacylglycerol, TAG, or triacylglyceride) is an ester derived from glycerol and three fatty acids. Triglycerides are the main constituents of body fat in humans and other animals, as well as vegetable fat. They are also present in the blood to enable the bidirectional transference of adipose fat and blood glucose from the liver, and are a major component of human skin oils. (Wikipedia) De novo biosynthesis of triglycerides is also known as the phosphatidic acid pathway, and it is mainly associated with the liver and adipose tissue. All membrane-localized enzymes are coloured dark green in the image. First, dihydroxyacetone phosphate (or glycerone phosphate) from glycolysis is used by the cytosolic enzyme glycerol-3-phosphate dehydrogenase [NAD(+)] to synthesize sn-glycerol 3-phosphate. Second, the mitochondrial outer membrane enzyme glycerol-3-phosphate acyltransferase esterifies an acyl-group to the sn-1 position of sn-glycerol 3-phosphate to form 1-acyl-sn-glycerol 3-phosphate (lysophosphatidic acid or LPA). The next three steps are localized to the endoplasmic reticulum membrane. The enzyme 1-acyl-sn-glycerol-3-phosphate acyltransferase converts LPA into phosphatidic acid (1,2-diacyl-sn-glycerol 3-phosphate) by esterifying an acyl-group to the sn-2 position of the glycerol backbone. Next, magnesium-dependent phosphatidate phosphatase catalyzes the conversion of phosphatidic acid into diacylglycerol. Last, the enzyme diacylglycerol O-acyltransferase synthesizes triacylglycerol from diacylglycerol and a fatty acyl-CoA.

## Proteins
Glycerol-3-phosphate dehydrogenase [NAD(+)], cytoplasmic (GPD1, Q5EA88)

## Metabolites
Coenzyme A; Decanoyl-CoA; DG(10:0/i-13:0/0:0); Dihydroxyacetone phosphate; Glycerol 3-phosphate; Hydrogen Ion; Isotridecanoyl-CoA; LysoPA(10:0/0:0); NAD; NADH; PA(10:0/i-13:0); Phosphate; Tetradecanoyl-CoA ; TG(10:0/i-13:0/14:0); Water

## Reactions among these elements
1. Dihydroxyacetone phosphate + NADH => Glycerol 3-phosphate + NAD; catalysed by Glycerol-3-phosphate dehydrogenase [NAD(+)], cytoplasmic (GPD1)
2. Decanoyl-CoA + Glycerol 3-phosphate => Coenzyme A + LysoPA(10:0/0:0); catalysed by Glycerol-3-phosphate acyltransferase (GNPAT), glycerol-3-phosphate acyltransferase
3. LysoPA(10:0/0:0) + Isotridecanoyl-CoA => Coenzyme A + PA(10:0/i-13:0); catalysed by 1-Acyl-sn-glycerol-3-phosphate acyltransferase (AGPAT1)
4. PA(10:0/i-13:0) + Water => DG(10:0/i-13:0/0:0) + Phosphate; catalysed by Phosphatidate phosphatase
5. DG(10:0/i-13:0/0:0) + Tetradecanoyl-CoA  => TG(10:0/i-13:0/14:0) + Coenzyme A; catalysed by Diacylglycerol O-acyltransferase

## References
PMID 16305752, PMID 16276094, PMID 11860120, PMID 19393038, PMID 11827942, PMID 12077321

Pathway: De Novo Triacylglycerol Biosynthesis TG(10:0/i-13:0/14:0) (SMP0158841)